Folate Metabolism in an organism or community that the file does not name
Subsystem of Recon2.2_FBC_gene_names_fixed (PhysiCelldFBA/dfba_sbml_models), a genome-scale metabolic model of an organism or community that the file does not name. It holds 55 reactions and 21 genes.
The model file names no subsystems; reactions are grouped by the subsystem or pathway that their identifiers have in BiGG, VMH, KEGG or MetaCyc, so a group may be only a fragment of its pathway.

reaction | equation | compartment | EC | gene rule | PMID
FPGSm: folylpolyglutamate synthetase, mitochondrial | ATP(4-) + 4 L-glutamate(1-) + (6S)-5,6,7,8-tetrahydrofolate(2-) => pentaglutamyl folate (THF) + ADP(3-) + 3 H2O + H+ + phosphate | mitochondrion | - | HGNC_3824 | -
FPGS2m: folylpolyglutamate synthetase, mitochondrial | pentaglutamyl folate (THF) + ATP(4-) + L-glutamate(1-) => hexaglutamyl folate (THF) + ADP(3-) + H+ + phosphate | mitochondrion | - | HGNC_3824 | -
FPGS3m: folylpolyglutamate synthetase, mitochondrial | hexaglutamyl folate (THF) + ATP(4-) + L-glutamate(1-) => heptaglutamyl folate (THF) + ADP(3-) + H+ + phosphate | mitochondrion | - | HGNC_3824 | -
FTCD: formimidoyltransferase cyclodeaminase | 5-formimidoyltetrahydrofolate(2-) + 2 H+ => (6R)-5,10-methenyltetrahydrofolate + ammonium | cytoplasm | 4.3.1.4 | HGNC_3974 | -
MTHFC: methenyltetrahydrofolate cyclohydrolase | H2O + (6R)-5,10-methenyltetrahydrofolate <=> 10-formyltetrahydrofolate(2-) + H+ | cytoplasm | 1.5.1.15, 3.5.4.9 | HGNC_7432 | -
FPGS7: folylpolyglutamate synthetase (10fthf) | 10-formyltetrahydrofolate(2-) + ATP(4-) + 4 L-glutamate(1-) => 10-formyltetrahydrofolate-[Glu](5) + ADP(3-) + 3 H2O + H+ + phosphate | cytoplasm | - | HGNC_3824 | -
FPGS8: folylpolyglutamate synthetase (10fthf) | 10-formyltetrahydrofolate-[Glu](5) + ATP(4-) + L-glutamate(1-) => 10-formyltetrahydrofolate-[Glu](6) + ADP(3-) + H+ + phosphate | cytoplasm | - | HGNC_3824 | -
FPGS9: folylpolyglutamate synthetase (10fthf) | 10-formyltetrahydrofolate-[Glu](6) + ATP(4-) + L-glutamate(1-) => 10-formyltetrahydrofolate-[Glu](7) + ADP(3-) + H+ + phosphate | cytoplasm | - | HGNC_3824 | -
FTHFDH: formyltetrahydrofolate dehydrogenase | 10-formyltetrahydrofolate(2-) + H2O + NADP(3-) => CO2 + H+ + NADPH(4-) + (6S)-5,6,7,8-tetrahydrofolate(2-) | cytoplasm | 1.5.1.6 | HGNC_26777 or HGNC_3978 | -
FOLR2: folate reductase | folic acid + NADPH(4-) => dihydrofolate(2-) + NADP(3-) | cytoplasm | 1.5.1.3 | HGNC_2861 | -
FPGS4: folylpolyglutamate synthetase (DHF) | ATP(4-) + dihydrofolate(2-) + 4 L-glutamate(1-) => pentaglutamyl folate (DHF) + ADP(3-) + 3 H2O + H+ + phosphate | cytoplasm | - | HGNC_3824 | -
FPGS5: folylpolyglutamate  synthetase (DHF) | pentaglutamyl folate (DHF) + ATP(4-) + L-glutamate(1-) => hexaglutamyl folate (DHF) + ADP(3-) + H+ + phosphate | cytoplasm | - | HGNC_3824 | -
FPGS6: folylpolyglutamate synthetase (DHF) | hexaglutamyl folate (DHF) + ATP(4-) + L-glutamate(1-) => heptaglutamyl folate (DHF) + ADP(3-) + H+ + phosphate | cytoplasm | - | HGNC_3824 | -
r0224: 5,6,7,8-Tetrahydrofolate:NAD+ oxidoreductase One carbon pool by folate EC:1.5.1.3 | dihydrofolate(2-) + H+ + NADH(2-) => NAD(1-) + (6S)-5,6,7,8-tetrahydrofolate(2-) | cytoplasm | - | HGNC_2861 | -
GCALDD: Glycolaldehyde dehydrogenase | glycolaldehyde + H2O + NAD(1-) => glycolate + 2 H+ + NADH(2-) | cytoplasm | 1.2.1.21 | HGNC_15472 or HGNC_402 or HGNC_403 or HGNC_405 or HGNC_409 or HGNC_410 or HGNC_411 or HGNC_412 or HGNC_877 | -
MTHFD2: methylenetetrahydrofolate dehydrogenase (NAD) | (6R)-5,10-methylenetetrahydrofolate(2-) + NAD(1-) <=> (6R)-5,10-methenyltetrahydrofolate + NADH(2-) | cytoplasm | 1.5.1.15 | HGNC_31865 or HGNC_7434 | -
MTHFD: methylenetetrahydrofolate dehydrogenase (NADP) | (6R)-5,10-methylenetetrahydrofolate(2-) + NADP(3-) <=> (6R)-5,10-methenyltetrahydrofolate + NADPH(4-) | cytoplasm | 1.5.1.5 | HGNC_7432 or HGNC_7436 | -
MTHFR3: 5,10-methylenetetrahydrofolatereductase (NADPH) | 2 H+ + (6R)-5,10-methylenetetrahydrofolate(2-) + NADPH(4-) => 5-methyltetrahydrofolate(2-) + NADP(3-) | cytoplasm | 1.5.1.20 | HGNC_7436 | -
r0792: 5-methyltetrahydrofolate:NAD+ oxidoreductase One carbon pool by folate / Methane metabolism EC:1.5.1.20 | 5-methyltetrahydrofolate(2-) + NAD(1-) <=> 2 H+ + (6R)-5,10-methylenetetrahydrofolate(2-) + NADH(2-) | cytoplasm | - | HGNC_7436 | -
r0512: Dihydrofolate:NAD+ oxidoreductase Folate biosynthesis EC:1.5.1.3 | dihydrofolate(2-) + NAD(1-) <=> folic acid + NADH(2-) | cytoplasm | 1.5.1.3 | HGNC_2861 | -
FPGS: folylpolyglutamate synthetase | ATP(4-) + 4 L-glutamate(1-) + (6S)-5,6,7,8-tetrahydrofolate(2-) => pentaglutamyl folate (THF) + ADP(3-) + 3 H2O + H+ + phosphate | cytoplasm | - | HGNC_3824 | -
FPGS2: folylpolyglutamate synthetase | pentaglutamyl folate (THF) + ATP(4-) + L-glutamate(1-) => hexaglutamyl folate (THF) + ADP(3-) + H+ + phosphate | cytoplasm | - | HGNC_3824 | -
FPGS3: folylpolyglutamate synthetase | hexaglutamyl folate (THF) + ATP(4-) + L-glutamate(1-) => heptaglutamyl folate (THF) + ADP(3-) + H+ + phosphate | cytoplasm | - | HGNC_3824 | -
FTHFL: Formate-tetrahydrofolate ligase | ATP(4-) + formate + (6S)-5,6,7,8-tetrahydrofolate(2-) => 10-formyltetrahydrofolate(2-) + ADP(3-) + phosphate | cytoplasm | - | HGNC_7432 | -
r1382: folylpolyglutamyl synthetase  EC:6.3.2.17 | 6 ATP(4-) + 6 L-glutamate(1-) + 6 H2O + (6S)-5,6,7,8-tetrahydrofolate(2-) => THF-hexaglutamate + 6 ADP(3-) + 6 H+ + 6 phosphate | cytoplasm | - | HGNC_3824 | -
r1383: gamma-glutamyl hydrolase  EC:3.4.19.9 | THF-hexaglutamate => 6 L-glutamate(1-) + (6S)-5,6,7,8-tetrahydrofolate(2-) | cytoplasm | - | HGNC_4248 | -
FTHFCL: 5-formethyltetrahydrofolate cyclo-ligase | (6S)-5-formyltetrahydrofolate(2-) + ATP(4-) => ADP(3-) + (6R)-5,10-methenyltetrahydrofolate + phosphate | cytoplasm | 6.3.3.2 | HGNC_7437 | -
GGH_10FTHF7GLUe: Gamma-glutamyl hydrolase (10FTHF7GLU), extracellular | 10-formyltetrahydrofolate-[Glu](7) + H2O => 10-formyltetrahydrofolate-[Glu](6) + L-glutamate(1-) | extracellular space | - | HGNC_4248 | -
GGH_10FTHF6GLUe: Gamma-glutamyl hydrolase (10FTHF6GLU), extracellular | 10-formyltetrahydrofolate-[Glu](6) + H2O => 10-formyltetrahydrofolate-[Glu](5) + L-glutamate(1-) | extracellular space | - | HGNC_4248 | -
GGH_10FTHF5GLUe: Gamma-glutamyl hydrolase (10FTHF5GLU), extracellular | 10-formyltetrahydrofolate-[Glu](5) + 4 H2O => 10-formyltetrahydrofolate(2-) + 4 L-glutamate(1-) | extracellular space | - | HGNC_4248 | -
GGH_10FTHF7GLUl: Gamma-glutamyl hydrolase (10FTHF7GLU), lysosomal | 10-formyltetrahydrofolate-[Glu](7) + H2O => 10-formyltetrahydrofolate-[Glu](6) + L-glutamate(1-) | lysosome | - | HGNC_4248 | -
GGH_10FTHF6GLUl: Gamma-glutamyl hydrolase (10FTHF6GLU), lysosomal | 10-formyltetrahydrofolate-[Glu](6) + H2O => 10-formyltetrahydrofolate-[Glu](5) + L-glutamate(1-) | lysosome | - | HGNC_4248 | -
GGH_10FTHF5GLUl: Gamma-glutamyl hydrolase (10FTHF5GLU), lysosomal | 10-formyltetrahydrofolate-[Glu](5) + 4 H2O => 10-formyltetrahydrofolate(2-) + 4 L-glutamate(1-) | lysosome | - | HGNC_4248 | -
GGH_7DHFe: Gamma-glutamyl hydrolase (7DHF), extracellular | heptaglutamyl folate (DHF) + H2O => hexaglutamyl folate (DHF) + L-glutamate(1-) | extracellular space | - | HGNC_4248 | -
GGH_6DHFe: Gamma-glutamyl hydrolase (6DHF), extracellular | hexaglutamyl folate (DHF) + H2O => pentaglutamyl folate (DHF) + L-glutamate(1-) | extracellular space | - | HGNC_4248 | -
GGH_5DHFe: Gamma-glutamyl hydrolase (5DHF), extracellular | pentaglutamyl folate (DHF) + 4 H2O => dihydrofolate(2-) + 4 L-glutamate(1-) | extracellular space | - | HGNC_4248 | -
GGH_7DHFl: Gamma-glutamyl hydrolase (7DHF), lysosomal | heptaglutamyl folate (DHF) + H2O => hexaglutamyl folate (DHF) + L-glutamate(1-) | lysosome | - | HGNC_4248 | -
GGH_6DHFl: Gamma-glutamyl hydrolase (6DHF), lysosomal | hexaglutamyl folate (DHF) + H2O => pentaglutamyl folate (DHF) + L-glutamate(1-) | lysosome | - | HGNC_4248 | -
GGH_5DHFl: Gamma-glutamyl hydrolase (5DHF), lysosomal | pentaglutamyl folate (DHF) + 4 H2O => dihydrofolate(2-) + 4 L-glutamate(1-) | lysosome | - | HGNC_4248 | -
GGH_7THFe: Gamma-glutamyl hydrolase (7THF), extracellular | heptaglutamyl folate (THF) + H2O => hexaglutamyl folate (THF) + L-glutamate(1-) | extracellular space | - | HGNC_4248 | -
GGH_6THFe: Gamma-glutamyl hydrolase (6THF), extracellular | hexaglutamyl folate (THF) + H2O => pentaglutamyl folate (THF) + L-glutamate(1-) | extracellular space | - | HGNC_4248 | -
GGH_5THFe: Gamma-glutamyl hydrolase (5THF), extracellular | pentaglutamyl folate (THF) + 4 H2O => 4 L-glutamate(1-) + (6S)-5,6,7,8-tetrahydrofolate(2-) | extracellular space | - | HGNC_4248 | -
GGH_7THFl: Gamma-glutamyl hydrolase (7THF), lysosomal | heptaglutamyl folate (THF) + H2O => hexaglutamyl folate (THF) + L-glutamate(1-) | lysosome | - | HGNC_4248 | -
GGH_6THFl: Gamma-glutamyl hydrolase (6THF), lysosomal | hexaglutamyl folate (THF) + H2O => pentaglutamyl folate (THF) + L-glutamate(1-) | lysosome | - | HGNC_4248 | -
GGH_5THFl: Gamma-glutamyl hydrolase (5THF), lysosomal | pentaglutamyl folate (THF) + 4 H2O => 4 L-glutamate(1-) + (6S)-5,6,7,8-tetrahydrofolate(2-) | lysosome | - | HGNC_4248 | -
MTHFD2m: methylenetetrahydrofolate dehydrogenase (NAD), mitochondrial | (6R)-5,10-methylenetetrahydrofolate(2-) + NAD(1-) <=> (6R)-5,10-methenyltetrahydrofolate + NADH(2-) | mitochondrion | 1.5.1.15 | HGNC_7434 | -
MTHFCm: methenyltetrahydrifikate cyclohydrolase, mitochondrial | H2O + (6R)-5,10-methenyltetrahydrofolate <=> 10-formyltetrahydrofolate(2-) + H+ | mitochondrion | 1.5.1.15, 3.5.4.9 | HGNC_21055 or HGNC_7434 | -
FPGS7m: folylpolyglutamate synthetase (10fthf), mitochondrial | 10-formyltetrahydrofolate(2-) + ATP(4-) + 4 L-glutamate(1-) => 10-formyltetrahydrofolate-[Glu](5) + ADP(3-) + 3 H2O + H+ + phosphate | mitochondrion | - | HGNC_3824 | -
FPGS8m: folylpolyglutamate synthetase (10fthf), mitochondrial | 10-formyltetrahydrofolate-[Glu](5) + ATP(4-) + L-glutamate(1-) => 10-formyltetrahydrofolate-[Glu](6) + ADP(3-) + H+ + phosphate | mitochondrion | - | HGNC_3824 | -
FPGS9m: folylpolyglutamate synthetase (10fthf), mitochondrial | 10-formyltetrahydrofolate-[Glu](6) + ATP(4-) + L-glutamate(1-) => 10-formyltetrahydrofolate-[Glu](7) + ADP(3-) + H+ + phosphate | mitochondrion | - | HGNC_3824 | -
MTHFDm: methylenetetrahydrofolate dehydrogenase (NADP), mitochondrial | (6R)-5,10-methylenetetrahydrofolate(2-) + NADP(3-) <=> (6R)-5,10-methenyltetrahydrofolate + NADPH(4-) | mitochondrion | 1.5.1.5 | HGNC_21055 or HGNC_7432 or HGNC_7434 | -
r0514: Dihydrofolate:NADP+ oxidoreductase One carbon pool by folate / Folate biosynthesis EC:1.5.1.3 | folic acid + NADPH(4-) => dihydrofolate(2-) + NADP(3-) | mitochondrion | 1.5.1.3 | - | -
FPGS4m: folylpolyglutamate synthetase (DHF), mitochondrial | ATP(4-) + dihydrofolate(2-) + 4 L-glutamate(1-) => pentaglutamyl folate (DHF) + ADP(3-) + 3 H2O + H+ + phosphate | mitochondrion | - | HGNC_3824 | -
FPGS5m: folylpolyglutamate  synthetase (DHF), mitochondrial | pentaglutamyl folate (DHF) + ATP(4-) + L-glutamate(1-) => hexaglutamyl folate (DHF) + ADP(3-) + H+ + phosphate | mitochondrion | - | HGNC_3824 | -
FPGS6m: folylpolyglutamate synthetase (DHF), mitochondrial | hexaglutamyl folate (DHF) + ATP(4-) + L-glutamate(1-) => heptaglutamyl folate (DHF) + ADP(3-) + H+ + phosphate | mitochondrion | - | HGNC_3824 | -

Genes: HGNC_2861, HGNC_3824, HGNC_3974, HGNC_7437, HGNC_26777, HGNC_3978, HGNC_7432, HGNC_15472, HGNC_402, HGNC_403, HGNC_405, HGNC_409, HGNC_410, HGNC_411, HGNC_412, HGNC_877, HGNC_4248, HGNC_21055, HGNC_7434, HGNC_7436, HGNC_31865